N-Glycan biosynthesis in Halothermothrix orenii (strain H 168 / OCM 544 / DSM 9562)
Subsystem of Path2Models BMID000000140719, a genome-scale metabolic model of Halothermothrix orenii (strain H 168 / OCM 544 / DSM 9562). It holds 1 reaction and 1 gene.
The model assigns no subsystems; reactions are grouped by the KEGG pathway of their KEGG reaction, so a group may be only a fragment of its pathway. Arrows are two-way because the pipeline did not curate directions.

- H(+) + GDP-alpha-D-mannose + Dolichyl phosphate <=> Dolichyl phosphate D-mannose + GDP(2-) in the intracellular. GDPmannose:dolichyl-phosphate O-beta-D-mannosyltransferase (EC 2.4.1.83), encoded by Hore_14980.